One subsystem of ecModel_batch (SysBioChalmers/EnzymeConstrained_humanModels), a genome-scale metabolic model of Homo sapiens: 19 reactions and 7 genes.

1. (arm)
   H2O + pyridoxal-phosphate → pmet_HMR_4064  (cytosol)
   Genes: SH3BP1 or ENSG00000100101 or PHOSPHO2 or ENSG00000213160 or PDXP

2. (No1)
   pmet_HMR_4064 [cytosol] + 0.00018275 prot_Q9Y3L3 [extracellular] → Pi [cytosol] + pyridoxal [cytosol]
   Genes: SH3BP1

3. (No1)
   ATP [cytosol] + pyridoxal [cytosol] + 4.5687e-05 prot_O00764 [extracellular] → ADP [cytosol] + H+ [cytosol] + pyridoxal-phosphate [cytosol]
   Genes: PDXK

4. (No1)
   H2O2 [cytosol] + pyridoxal [cytosol] + 0.0013889 prot_Q9NVS9 [extracellular] → O2 [cytosol] + pyridoxine [cytosol]
   Genes: PNPO

5. (No1)
   ATP [cytosol] + pyridoxine [cytosol] + 4.5687e-05 prot_O00764 [extracellular] → ADP [cytosol] + H+ [cytosol] + pyridoxine-phosphate [cytosol]
   Genes: PDXK

6. (No1)
   O2 [cytosol] + pyridoxine-phosphate [cytosol] + 0.0013889 prot_Q9NVS9 [extracellular] → H2O2 [cytosol] + pyridoxal-phosphate [cytosol]
   Genes: PNPO

7. (arm)
   H2O + pyridoxine-phosphate → pmet_HMR_8725  (cytosol)
   Genes: PHOSPHO2 or PDXP

8. (No1)
   0.00018275 prot_Q8TCD6 [extracellular] + pmet_HMR_8725 [cytosol] → Pi [cytosol] + pyridoxine [cytosol]
   Genes: PHOSPHO2

9. (reversible) (No1)
   O2 [cytosol] + pyridoxine [cytosol] + 0.0013889 prot_Q9NVS9 [extracellular] → H2O2 [cytosol] + pyridoxal [cytosol]
   Genes: PNPO

10. (No2)
   0.00018275 prot_Q96GD0 [extracellular] + pmet_HMR_8725 [cytosol] → Pi [cytosol] + pyridoxine [cytosol]
   Genes: PDXP

11. (No2)
   pmet_HMR_4064 [cytosol] + 0.00018275 prot_Q8TCD6 [extracellular] → Pi [cytosol] + pyridoxal [cytosol]
   Genes: PHOSPHO2

12. (No3)
   pmet_HMR_4064 [cytosol] + 0.00018275 prot_Q8NBE8 [extracellular] → Pi [cytosol] + pyridoxal [cytosol]
   Genes: ENSG00000213160

13. (No4)
   pmet_HMR_4064 [cytosol] + 0.00018275 prot_Q96GD0 [extracellular] → Pi [cytosol] + pyridoxal [cytosol]
   Genes: PDXP

14. (No1)
   ATP [cytosol] + pyridoxamine [cytosol] + 0.0001462 prot_O00764 [extracellular] → ADP [cytosol] + H+ [cytosol] + pyridoxamine-phosphate [cytosol]
   Genes: PDXK

15. (No1)
   H2O [cytosol] + O2 [cytosol] + pyridoxamine-phosphate [cytosol] + 0.0013889 prot_Q9NVS9 [extracellular] → H+ [cytosol] + H2O2 [cytosol] + NH3 [cytosol] + pyridoxal-phosphate [cytosol]
   Genes: PNPO

16. (arm)
   H2O + pyridoxamine-phosphate → pmet_HMR_8724  (cytosol)
   Genes: PHOSPHO2 or PDXP

17. (No1)
   0.00018275 prot_Q8TCD6 [extracellular] + pmet_HMR_8724 [cytosol] → Pi [cytosol] + pyridoxamine [cytosol]
   Genes: PHOSPHO2

18. (No1)
   H2O [cytosol] + O2 [cytosol] + pyridoxamine [cytosol] + 0.0013889 prot_Q9NVS9 [extracellular] → H+ [cytosol] + H2O2 [cytosol] + NH3 [cytosol] + pyridoxal [cytosol]
   Genes: PNPO

19. (No2)
   0.00018275 prot_Q96GD0 [extracellular] + pmet_HMR_8724 [cytosol] → Pi [cytosol] + pyridoxamine [cytosol]
   Genes: PDXP

Genes: SH3BP1, ENSG00000100101, PHOSPHO2, ENSG00000213160, PDXP, PDXK, PNPO

Subsystem: Vitamin B6 metabolism